Benzoate degradation in Clostridium botulinum (strain Okra / Type B1)
Subsystem of Path2Models BMID000000140671, a genome-scale metabolic model of Clostridium botulinum (strain Okra / Type B1). It holds 11 reactions and 13 genes.
The model assigns no subsystems; reactions are grouped by the KEGG pathway of their KEGG reaction, so a group may be only a fragment of its pathway. Arrows are two-way because the pipeline did not curate directions.

reaction | equation | compartment | EC | gene rule | PMID
MNXR341_i: Acetyl-CoA:acetyl-CoA C-acetyltransferase | CoA + acetoacetyl-CoA(4-) <=> 2 acetyl-CoA(4-) | intracellular | 2.3.1.16, 2.3.1.9 | CLD_1331 | -
MNXR353_i: acetaldehyde:NAD+ oxidoreductase (CoA-acetylating) | H(+) + NADH(2-) + acetyl-CoA(4-) <=> CoA + acetaldehyde + NAD(+) | intracellular | 1.2.1.10 | CLD_0407 or CLD_2533 or MetaCyc_GCNI_1157_MONOMER or MetaCyc_GCNI_2091_MONOMER or MetaCyc_GCNI_2080_MONOMER | -
MNXR55632_i: 2-Hydroxymuconate semialdehyde:NAD+ 6-oxidoreductase | 2-Hydroxymuconate semialdehyde + H2O + NAD(+) <=> H(+) + NADH(2-) + (3E)-2-oxohex-3-enedioate | intracellular | 1.2.1.-, 1.2.1.32, 1.2.1.85 | MetaCyc_GCNI_1302_MONOMER | -
MNXR59375_i: 4-Oxalocrotonate carboxy-lyase | H(+) + (3E)-2-oxohex-3-enedioate <=> CO(2) + 2-Hydroxy-2,4-pentadienoate | intracellular | 4.1.1.77 | - | -
MNXR8533_i: Glutaconyl-1-CoA carboxy-lyase | H(+) + trans-glutaconyl-CoA <=> CO(2) + crotonoyl-CoA(4-) | intracellular | 1.3.8.6, 4.1.1.70 | - | -
MNXR1863_i: (S)-3-Hydroxybutanoyl-CoA hydro-lyase | H2O + crotonoyl-CoA(4-) <=> (S)-3-hydroxybutanoyl-CoA(4-) | intracellular | 4.2.1.-, 4.2.1.116, 4.2.1.17, 4.2.1.55 | CLD_1329 or MetaCyc_GCNI_3278_MONOMER | -
MNXR5688_i: (S)-3-Hydroxybutanoyl-CoA:NADP+ oxidoreductase | H(+) + acetoacetyl-CoA(4-) + NADPH <=> (S)-3-hydroxybutanoyl-CoA(4-) + NADP(+) | intracellular | 1.1.1.157, 1.1.1.35 | CLD_1330 | -
MNXR228_i: 4-Carboxymuconolactone carboxy-lyase | H(+) + 2-(carboxylatomethyl)-5-oxo-2,5-dihydro-2-furoate(2-) <=> CO(2) + 5-oxo-4,5-dihydro-2-furylacetate | intracellular | 4.1.1.44 | MetaCyc_GCNI_1797_MONOMER or MetaCyc_GCNI_1969_MONOMER | -
MNXR4008_i: 4-carboxymethylbut-3-en-4-olide enol-lactonohydrolase | H2O + 5-oxo-4,5-dihydro-2-furylacetate <=> H(+) + 3-oxoadipate | intracellular | 3.1.1.24 | - | -
MNXR3655_i: 2-Carboxy-2,5-dihydro-5-oxofuran-2-acetate lyase (decyclizing) | H(+) + 3-carboxy-cis,cis-muconate(3-) <=> 2-(carboxylatomethyl)-5-oxo-2,5-dihydro-2-furoate(2-) | intracellular | 5.5.1.2 | MetaCyc_GCNI_2364_MONOMER | -
MNXR4119_i: Protocatechuate:oxygen 3,4-oxidoreductase (decyclizing) | 2 H(+) + 3-carboxy-cis,cis-muconate(3-) <=> 3,4-dihydroxybenzoate + dioxygen | intracellular | 1.13.11.3 | - | -

Genes: CLD_1331, CLD_1330, CLD_0407, CLD_2533, MetaCyc_GCNI_1157_MONOMER, MetaCyc_GCNI_2091_MONOMER, MetaCyc_GCNI_2080_MONOMER, CLD_1329, MetaCyc_GCNI_3278_MONOMER, MetaCyc_GCNI_2364_MONOMER, MetaCyc_GCNI_1302_MONOMER, MetaCyc_GCNI_1797_MONOMER, MetaCyc_GCNI_1969_MONOMER